Peptide metabolism in Listeria monocytogenes Finland 1988
Subsystem of AGORA 1.03 Listeria monocytogenes Finland 1988, a genome-scale metabolic model of Listeria monocytogenes Finland 1988. It holds 18 reactions and 2 genes.

reaction | equation | compartment | EC | gene rule | PMID
ALAASP1c: Hydrolysis of L-alanyl-L-aspartate | L-alanyl-L-aspartate + H2O ⇌ L-alanine + L-aspartate(1-) | cytosol | - | 393127.9.peg.1360 or 393127.9.peg.1722 | -
ALAGLN1c: Hydrolysis of L-alanyl-L-glutamine | L-alanyl-L-glutamine + H2O ⇌ L-alanine + L-glutamine | cytosol | - | 393127.9.peg.1360 or 393127.9.peg.1722 | -
ALAGLU1c: Hydrolysis of L-alanyl-L-glutamate | L-alanyl-L-glutamate + H2O ⇌ L-alanine + L-glutamate(1-) | cytosol | - | 393127.9.peg.1360 or 393127.9.peg.1722 | -
ALAGLY1c: Hydrolysis of L-alanylglycine | L-alanylglycine + H2O ⇌ L-alanine + Glycine | cytosol | - | 393127.9.peg.1360 or 393127.9.peg.1722 | -
ALAHIS1c: Hydrolysis of L-alanyl-L-histidine | L-alanyl-L-histidine + H2O ⇌ L-alanine + L-histidine | cytosol | - | 393127.9.peg.1360 or 393127.9.peg.1722 | -
ALALEU1c: Hydrolysis of L-alanyl-L-leucine | L-alanyl-L-leucine + H2O ⇌ L-alanine + L-leucine | cytosol | - | 393127.9.peg.1360 or 393127.9.peg.1722 | -
ALATHR1c: Hydrolysis of L-alanyl-L-threonine | L-alanyl-L-threonine + H2O ⇌ L-alanine + L-threonine | cytosol | - | 393127.9.peg.1360 or 393127.9.peg.1722 | -
METALA1c: Hydrolysis of L-methionyl-L-alanine | H2O + L-methionyl-L-alanine ⇌ L-alanine + L-methionine | cytosol | - | 393127.9.peg.1360 or 393127.9.peg.1722 | -
GLYMET1c: Hydrolysis of Glycyl-L-methionine | Glycyl-L-methionine + H2O ⇌ Glycine + L-methionine | cytosol | - | 393127.9.peg.1360 or 393127.9.peg.1722 | -
GLYASN1c: Hydrolysis of Glycyl-L-asparagine | Glycyl-L-asparagine + H2O ⇌ L-asparagine + Glycine | cytosol | - | 393127.9.peg.1360 or 393127.9.peg.1722 | -
GLYASP1c: Hydrolysis of Glycyl-L-aspartate | Glycyl-L-aspartate + H2O ⇌ L-aspartate(1-) + Glycine | cytosol | - | 393127.9.peg.1360 or 393127.9.peg.1722 | -
GLYGLN1c: Hydrolysis of Glycyl-L-glutamine | Glycyl-L-glutamine + H2O ⇌ L-glutamine + Glycine | cytosol | - | 393127.9.peg.1360 or 393127.9.peg.1722 | -
GLYGLU1c: Hydrolysis of Glycyl-L-glutamate | Glycyl-L-glutamate + H2O ⇌ L-glutamate(1-) + Glycine | cytosol | - | 393127.9.peg.1360 or 393127.9.peg.1722 | -
GLYLEUHYDROc: Hydrolysis of Glycylleucine | Glycylleucine + H2O ⇌ Glycine + L-leucine | cytosol | 3.4.11.2 | 393127.9.peg.1360 or 393127.9.peg.1722 | -
GLYPHEHYc: Hydrolysis of Glycylphenylalanine | Glycylphenylalanine + H2O ⇌ Glycine + L-phenylalanine | cytosol | 3.4.11.2, 3.4.13 | 393127.9.peg.1360 or 393127.9.peg.1722 | -
GLYPROPRO1c: Hydrolysis of Prolylglycine | Glycylproline + H2O ⇌ Glycine + L-proline | cytosol | 3.4.13.18 | 393127.9.peg.1360 or 393127.9.peg.1722 | -
GLYTYR1c: Hydrolysis of Glycyl-L-tyrosine | Glycyl-L-tyrosine + H2O ⇌ Glycine + L-tyrosine | cytosol | - | 393127.9.peg.1360 or 393127.9.peg.1722 | -
AMPTASEGC: Gly-Cys aminopeptidase | Gly-Cys + H2O → L-cysteine + Glycine | cytosol | - | 393127.9.peg.1360 or 393127.9.peg.1722 | -